One subsystem of AGORA2 Lactobacillus iners LEAF 3008A a, a genome-scale metabolic model of Lactobacillus iners LEAF 3008A a, version 2.01: 12 reactions and 12 genes.
Reactions are grouped by the subsystem they have in other AGORA2 strains.

- S-Adenosyl-L-methionine + zymosterol <-> S-Adenosyl-L-homocysteine + Fecosterol + proton in the cytoplasm. S-Adenosyl-L-methionine:zymosterol C-methyltransferase, encoded by WP_050773258.1 or HMPREF9219_RS03915.
- S-Adenosyl-L-methionine + Cycloartenol <-> 24-Methylenecycloartanol + S-Adenosyl-L-homocysteine + proton in the cytoplasm. S-Adenosyl-L-methionine: Cycloartenol Methyltransferase, encoded by HMPREF9219_RS03915 or WP_050773258.1.
- Caffeoyl-CoA + Pelargonidin 3,5-di-beta-D-glucoside <-> Coenzyme A + proton + Pelargonidin 3-glucoside 5-caffeoylglucoside in the cytoplasm. hydroxycinnamoyl-CoA:anthocyanidin 3,5-diglucoside 5-O-glucoside-6-O-hydroxycinnamoyltransferase, encoded by HMPREF9219_RS02585.
- Caffeoyl-CoA + Delphinidin 3,5-diglucoside <-> Coenzyme A + Delphinidin 3-glucoside 5-caffoyl-glucoside + proton in the cytoplasm. hydroxycinnamoyl-CoA:anthocyanidin 3,5-diglucoside 5-O-glucoside-6-O-hydroxycinnamoyltransferase, encoded by HMPREF9219_RS02585.
- 4-coumaroyl-CoA(4-) + Pelargonidin 3,5-di-beta-D-glucoside <-> Pelargonidin 3-O-beta-D-glucoside 5-O-(6-coumaroyl-beta-D-glucoside) + Coenzyme A in the cytoplasm. hydroxycinnamoyl-CoA:anthocyanidin 3,5-diglucoside 5-O-glucoside-6-O-hydroxycinnamoyltransferase, encoded by HMPREF9219_RS02585.
- 4-coumaroyl-CoA(4-) + Delphinidin 3,5-diglucoside <-> Delphinidin 3-O-beta-D-glucoside 5-O-(6-coumaroyl-beta-D-glucoside) + Coenzyme A in the cytoplasm. hydroxycinnamoyl-CoA:anthocyanidin 3,5-diglucoside 5-O-glucoside-6-O-hydroxycinnamoyltransferase, encoded by HMPREF9219_RS02585.
- Caffeoyl-CoA + Cyanin <-> Cyanidin 3-glucoside 5-caffeoylglucoside + Coenzyme A + proton in the cytoplasm. hydroxycinnamoyl-CoA:anthocyanidin 3,5-diglucoside 5-O-glucoside-6-O-hydroxycinnamoyltransferase, encoded by HMPREF9219_RS02585.
- 4-coumaroyl-CoA(4-) + Cyanin <-> Cyanidin 3-O-beta-D-glucoside 5-O-(6-coumaroyl-beta-D-glucoside) + Coenzyme A in the cytoplasm. hydroxycinnamoyl-CoA:anthocyanidin 3,5-diglucoside 5-O-glucoside-6-O-hydroxycinnamoyltransferase, encoded by HMPREF9219_RS02585.
- Nicotinamide adenine dinucleotide phosphate + Thiomorpholine 3-carboxylate <-> 3,4-Dehydrothiomorpholine-3-carboxylate + proton + Nicotinamide adenine dinucleotide phosphate - reduced in the cytoplasm. thiomorpholine-3-carboxylate:NADP+ 5,6-oxidoreductase, encoded by G6Z82_RS00460 [WP_006729736.1] or WP_006729735.1.
- Nicotinamide adenine dinucleotide + Thiomorpholine 3-carboxylate <-> 3,4-Dehydrothiomorpholine-3-carboxylate + proton + Nicotinamide adenine dinucleotide - reduced in the cytoplasm. thiomorpholine-3-carboxylate:NAD+ 5,6-oxidoreductase, encoded by WP_006729735.1 or G6Z82_RS00460 [WP_006729736.1].
- Violaxanthin <-> Neoxanthin in the cytoplasm. violaxanthin-neoxanthin isomerase (epoxide-opening), encoded by G6Z82_RS01050 [WP_006732759.1] or WP_006736435.1 or HMPREF9219_RS01535 or WP_006731690.1 or HMPREF9219_RS02055 or WP_006732429.1 or HMPREF9219_RS04550.
- 9-cis-Neoxanthin <-> 9-cis-Violaxanthin in the cytoplasm. violaxanthin-neoxanthin isomerase (epoxide-opening), encoded by WP_006731690.1 or G6Z82_RS01050 [WP_006732759.1] or WP_006736435.1 or HMPREF9219_RS01535 or HMPREF9219_RS02055 or WP_006732429.1 or HMPREF9219_RS04550.

Subsystem: Flavonoid, isoflavonoid, and polyphenol metabolism